# De Novo Triacylglycerol Biosynthesis TG(16:0/20:2(11Z,14Z)/18:3(6Z,9Z,12Z)) (SMP0032764, PW033664)

Organism: Homo sapiens
Category: Metabolite Pathway / Metabolic

## Summary
A triglyceride (TG, triacylglycerol, TAG, or triacylglyceride) is an ester derived from glycerol and three fatty acids. Triglycerides are the main constituents of body fat in humans and other animals, as well as vegetable fat. They are also present in the blood to enable the bidirectional transference of adipose fat and blood glucose from the liver, and are a major component of human skin oils. (Wikipedia) De novo biosynthesis of triglycerides is also known as the phosphatidic acid pathway, and it is mainly associated with the liver and adipose tissue. All membrane-localized enzymes are coloured dark green in the image. First, dihydroxyacetone phosphate (or glycerone phosphate) from glycolysis is used by the cytosolic enzyme glycerol-3-phosphate dehydrogenase [NAD(+)] to synthesize sn-glycerol 3-phosphate. Second, the mitochondrial outer membrane enzyme glycerol-3-phosphate acyltransferase esterifies an acyl-group to the sn-1 position of sn-glycerol 3-phosphate to form 1-acyl-sn-glycerol 3-phosphate (lysophosphatidic acid or LPA). The next three steps are localized to the endoplasmic reticulum membrane. The enzyme 1-acyl-sn-glycerol-3-phosphate acyltransferase converts LPA into phosphatidic acid (1,2-diacyl-sn-glycerol 3-phosphate) by esterifying an acyl-group to the sn-2 position of the glycerol backbone. Next, magnesium-dependent phosphatidate phosphatase catalyzes the conversion of phosphatidic acid into diacylglycerol. Last, the enzyme diacylglycerol O-acyltransferase synthesizes triacylglycerol from diacylglycerol and a fatty acyl-CoA.

## Steps
1. NADH + Dihydroxyacetone phosphate + Hydrogen Ion => NAD + Glycerol 3-phosphate; enzyme: Glycerol-3-phosphate dehydrogenase [NAD(+)], cytoplasmic (GPD1)
2. Palmityl-CoA + Glycerol 3-phosphate => Coenzyme A + LPA(16:0/0:0); enzyme: Glycerol-3-phosphate acyltransferase 1, mitochondrial (GPAM)
3. LPA(16:0/0:0) + Eicosadienoyl-CoA => Coenzyme A + PA(16:0/20:2(11Z,14Z)); enzyme: 1-acyl-sn-glycerol-3-phosphate acyltransferase alpha (AGPAT1)
4. Water + PA(16:0/20:2(11Z,14Z)) => DG(16:0/20:2(11Z,14Z)/0:0) + Phosphate; enzyme: Phosphatidate phosphatase LPIN1 (LPIN1)
5. DG(16:0/20:2(11Z,14Z)/0:0) + gamma-Linolenoyl-CoA => Coenzyme A + TG(16:0/20:2(11Z,14Z)/18:3(6Z,9Z,12Z)); enzyme: Diacylglycerol O-acyltransferase 1 (DGAT1)

## Linked pathways
Glycolysis via Dihydroxyacetone phosphate

## Proteins
1-acyl-sn-glycerol-3-phosphate acyltransferase alpha (AGPAT1, Q99943); Diacylglycerol O-acyltransferase 1 (DGAT1, O75907); Glycerol-3-phosphate acyltransferase 1, mitochondrial (GPAM, Q9HCL2); Glycerol-3-phosphate dehydrogenase [NAD(+)], cytoplasmic (GPD1, P21695); Phosphatidate phosphatase LPIN1 (LPIN1, Q14693)

## Metabolites
Coenzyme A; DG(16:0/20:2(11Z,14Z)/0:0); Dihydroxyacetone phosphate; Eicosadienoyl-CoA; Glycerol 3-phosphate; Hydrogen Ion; LPA(16:0/0:0); NAD; NADH; PA(16:0/20:2(11Z,14Z)); Palmityl-CoA; Phosphate; TG(16:0/20:2(11Z,14Z)/18:3(6Z,9Z,12Z)); Water; gamma-Linolenoyl-CoA

## References
PMID 18238778, PMID 21873652, PMID 16214399, PMID 8944226, PMID 24549054, PMID 7772607, PMID 14702039, PMID 17974005